beta-Alanine metabolism in an organism or community that the file does not name
Subsystem of unknown_taxon_SEED_model (freiburgermsu/CommScores), a genome-scale metabolic model of an organism or community that the file does not name. It holds 3 reactions and 8 genes.
The model file names no subsystems; reactions are grouped by the subsystem or pathway that their identifiers have in BiGG, VMH, KEGG or MetaCyc, so a group may be only a fragment of its pathway.

reaction | equation | compartment | EC | gene rule | PMID
L aspartate 1 carboxy lyase beta alanine forming | L-Aspartate + H+ => CO2 + beta-Alanine | cytosol | 4.1.1.11, 4.1.1.15 | PAg3_S12_assembly.RAST.CDS.1323 or PAg3_S12_assembly.RAST.CDS.1323_mRNA | -
3 aminopropanal NAD plus oxidoreductase | NADH + 2 H+ + beta-Alanine <=> H2O + NAD + 3-Aminopropanal | cytosol | 1.2.1.-, 1.2.1.19, 1.2.1.3 | PAg3_S12_assembly.RAST.CDS.2292 or PAg3_S12_assembly.RAST.CDS.2292_mRNA or PAg3_S12_assembly.RAST.CDS.4 or PAg3_S12_assembly.RAST.CDS.4_mRNA | -
Pantoate beta alanine ligase AMP forming | ATP + beta-Alanine + Pantoate => PPi + AMP + 2 H+ + PAN | cytosol | 6.3.2.1 | PAg3_S12_assembly.RAST.CDS.1324 or PAg3_S12_assembly.RAST.CDS.1324_mRNA | -